# Sulfur cycle - Azoarcus sp. DN11
KEGG pathway azd01320
Organism: Azoarcus sp. DN11 (Prokaryotes > Bacteria > Betaproteobacteria > Azoarcus)
Projected from a reference pathway through KEGG orthologs, so not all of it need apply to this organism.
Class: Pathway map

Sulfur is one of the six most common chemical elements CHNOPS that constitute living organisms. This map shows a biogeochemical cycle of sulfur compounds and how different microorganisms are responsible for chemical transformations under different environments including atmospheric, hydrospheric and lithospheric environments. Details of chemical reactions and responsible enzymes are shown in map00920 for Sulfur metabolism. Here chemical transformations are represented by KEGG modules, including sulfur reduction from elemental sulfur to hydrogen sulfide by sulfur-reducing bacteria and archaea, sulfide oxidation from hydrogen sulfide to elemental sulfur by sulfur-oxidizing phototrophs, sulfur oxidataion from thiosulfate to sulfate by sulfur-oxidizing chemotrophs, dissimilatory sulfate reduction by sulfate-reducing bacteria and archaea, and assimilatory sulfate reduction by both prokaryotes and eukaryotes excluding animals.

Assimilatory sulfate reduction, sulfate => H2S (module M00176, partly present)
(1) Sulfate => Adenylyl sulfate. ATP + Sulfate <=> Diphosphate + Adenylyl sulfate (R00529, EC 2.7.7.4). Catalysed by bifunctional enzyme CysN/CysC: CDA09_04915; sulfate adenylyltransferase subunit 1: CDA09_20625; sulfate adenylyltransferase subunit 2: CDA09_04920, CDA09_20620.
(2) Adenylyl sulfate => 3'-Phosphoadenylyl sulfate. ATP + Adenylyl sulfate <=> ADP + 3'-Phosphoadenylyl sulfate (R00509, EC 2.7.1.25). Catalysed by bifunctional enzyme CysN/CysC: CDA09_04915.
(3) 3'-Phosphoadenylyl sulfate => Sulfite. Thioredoxin + 3'-Phosphoadenylyl sulfate <=> Thioredoxin disulfide + Sulfite + Adenosine 3',5'-bisphosphate (R02021, EC 1.8.4.8). Catalysed by phosphoadenosine phosphosulfate reductase: CDA09_20615.
(4) Sulfite => Hydrogen sulfide. Hydrogen sulfide + 3 NADP+ + 3 H2O <=> Sulfite + 3 NADPH + 3 H+ (R00858, EC 1.8.1.2). Catalysed by sulfite reductase (NADPH) hemoprotein beta-component: CDA09_20605.

Further reactions
Thiosulfate => Tetrathionate. 2 Thiosulfate + 2 Ferricytochrome c <=> Tetrathionate + 2 Ferrocytochrome c (R00029, EC 1.8.2.2). Catalysed by thiosulfate dehydrogenase: CDA09_22315.
Thiosulfate => Sulfate. Thiosulfate + 5 H2O + 8 Ferricytochrome c <=> 2 Sulfate + 8 Ferrocytochrome c + 10 H+ (R10151). Catalysed by sulfur-oxidizing protein SoxY: soxY (CDA09_03470), CDA09_07840, CDA09_11495; sulfur-oxidizing protein SoxZ: soxZ (CDA09_03475).
Hydrogen sulfide => Sulfur. Hydrogen sulfide + 2 Ferricytochrome c <=> Sulfur + 2 Ferrocytochrome c + 2 H+ (R09499, EC 1.8.2.3). Catalysed by sulfide dehydrogenase [flavocytochrome c] flavoprotein chain: CDA09_03460; cytochrome subunit of sulfide dehydrogenase: CDA09_01115, CDA09_03465.
Hydrogen sulfide => L-Cysteine. O-Acetyl-L-serine + Hydrogen sulfide <=> L-Cysteine + Acetate (R00897, EC 2.5.1.47). Catalysed by cysteine synthase: cysK (CDA09_05760).
Links Tetrathionate and Thiosulfate. Tetrathionate + 2 e- <=> 2 Thiosulfate (R10150). Catalysed by tetrathionate reductase subunit A: CDA09_00655; tetrathionate reductase subunit B: CDA09_00645; tetrathionate reductase subunit C: CDA09_00650.

Modules complete in this genome
Cysteine biosynthesis, serine => cysteine (M00021)
Sulfide oxidation, sulfide => sulfur (M00985)
